Polyketide sugar unit biosynthesis in Magnetococcus sp. (strain MC-1)
Subsystem of Path2Models BMID000000140282, a genome-scale metabolic model of Magnetococcus sp. (strain MC-1). It holds 4 reactions and 7 genes.
The model assigns no subsystems; reactions are grouped by the KEGG pathway of their KEGG reaction, so a group may be only a fragment of its pathway. Arrows are two-way because the pipeline did not curate directions.

reaction | equation | compartment | EC | gene rule | PMID
MNXR19172_i: dTDP-6-deoxy-L-talose:NADP+ 4-oxidoreductase | H(+) + dTDP-4-dehydro-6-deoxy-L-mannose(2-) + NADPH <-> NADP(+) + dTDP-6-deoxy-beta-L-mannose | intracellular | 1.1.1.133, 1.1.1.134 | Mmc1_1055 or Mmc1_2124 | -
MNXR20325_i: dTDP-4-dehydro-6-deoxy-D-glucose 3,5-epimerase | dTDP-4-dehydro-6-deoxy-L-mannose(2-) <-> dTDP-4-dehydro-6-deoxy-alpha-D-glucose | intracellular | 5.1.3.13 | Mmc1_2443 or Mmc1_3490 | -
MNXR5009_i: dTDPglucose 4,6-hydro-lyase | H2O + dTDP-4-dehydro-6-deoxy-alpha-D-glucose <-> dTDP-alpha-D-glucose | intracellular | 4.2.1.46 | Mmc1_1405 or Mmc1_1535 | -
MNXR31449_i: dTTP:alpha-D-glucose-1-phosphate thymidylyltransferase | H(+) + diphosphate(3-) + dTDP-alpha-D-glucose <-> H(+) + dTTP(3-) + alpha-D-glucose 1-phosphate(2-) | intracellular | 2.7.7.24, 2.7.7.33 | Mmc1_1406 | -